One subsystem of GCA_000018045.1 (dienerlab/2026_strain_course), a genome-scale metabolic model of an organism or community that the file does not name: 6 reactions and 2 genes.

reaction | equation | compartment | EC | gene rule | PMID
S-Adenosyl-L-homocysteine homocysteinylribohydrolase | H2O + S-Adenosyl-homocysteine <-> Adenine + S-Ribosylhomocysteine | cytosol | 3.2.2.9 | CP000822_1_2666 | -
Methylthioadenosine methylthioribohydrolase | H2O + 5-Methylthioadenosine <-> Adenine + 5-Methylthio-D-ribose | cytosol | 3.2.2.9 | CP000822_1_2666 | -
5'-deoxyadenosine nuclosidase | H2O + 5'-Deoxyadenosine <-> Adenine + 5'-deoxyribose | cytosol | 3.2.2.9 | CP000822_1_2666 | -
5'-deoxyadenosine nuclosidase | H2O + 5'-Deoxyadenosine <-> Adenine + 5-Deoxy-D-ribose | cytosol | 3.2.2.9 | CP000822_1_2666 | -
S-(5-deoxy-D-ribos-5-yl)-L-homocysteine homocysteine-lyase | H2O + S-Ribosylhomocysteine <-> Homocysteine + D-Ribose | cytosol | 4.4.1.21 | CP000822_1_3363 | -
S-ribosylhomocysteine lyase | S-Ribosylhomocysteine <-> Homocysteine + 4-5-dihydroxy-2-3-pentanedione | cytosol | 4.4.1.21 | CP000822_1_3363 | -

Subsystem: autoinducer AI-2 biosynthesis II (Vibrio)